One subsystem of Path2Models BMID000000140492, a genome-scale metabolic model of Prochlorococcus marinus (strain MIT 9313): 25 reactions and 7 genes.
The model assigns no subsystems; reactions are grouped by the KEGG pathway of their KEGG reaction, so a group may be only a fragment of its pathway. Arrows are two-way because the pipeline did not curate directions.

reaction | equation | compartment | EC | gene rule | PMID
R07554 | (2'S)-Deoxymyxol 2'-(2,4-di-O-methyl-alpha-L-fucoside) <-> myxol-2'-dimethyl-fucoside | intracellular | 1.14.13.- | PMT1816 | -
R07556 | (2'S)-Deoxymyxol 2'-alpha-L-fucoside <-> myxol-2' fucoside | intracellular | 1.14.13.- | PMT1816 | -
carotenoid beta-end group lyase (decyclizing) | lycopene <-> gamma-carotene | intracellular | 5.5.1.19 | PMT1123 | -
carotenoid beta-end group lyase (decyclizing) | all-trans-beta-carotene <-> gamma-carotene | intracellular | 5.5.1.19 | PMT1123 | -
carotenoid psi-end group lyase (decyclizing) | lycopene <-> delta-carotene | intracellular | 5.5.1.18 | PMT1773 | -
carotenoid psi-end group lyase (decyclizing) | delta-carotene <-> epsilon-carotene | intracellular | 5.5.1.18 | PMT1773 | -
carotenoid beta-end group lyase (decyclizing) | delta-carotene <-> alpha-carotene | intracellular | 5.5.1.-, 5.5.1.19 | PMT1123 | -
alpha-carotene,NADH:oxygen 3-oxidoreductase | H2O + NAD(+) + zeinoxanthin <-> H(+) + NADH(2-) + alpha-carotene + dioxygen | intracellular | 1.14.13.129 | PMT1816 | -
beta-carotene,NADH:oxygen 3-oxidoreductase | beta-cryptoxanthin + H2O + NAD(+) <-> H(+) + NADH(2-) + dioxygen + all-trans-beta-carotene | intracellular | 1.14.13.129 | PMT1816 | -
beta-cryptoxanthin,NADH:oxygen 3'-oxidoreductase | H2O + zeaxanthin + NAD(+) <-> H(+) + NADH(2-) + beta-cryptoxanthin + dioxygen | intracellular | 1.14.13.129 | PMT1816 | -
echinenone,NADH:oxygen 3'-oxidoreductase | H2O + 3'-hydroxyechinenone + NAD(+) <-> H(+) + NADH(2-) + echinenone + dioxygen | intracellular | 1.14.13.129 | PMT1816 | -
Neurosporene, hydrogen-donor:oxygen oxidoreductase | 2 H2O + lycopene + an oxidized electron acceptor <-> AH2 + dioxygen + neurosporene | intracellular | 1.3.5.6, 1.3.99.26, 1.3.99.30, 1.3.99.31 | PMT1968 | -
zeta-Carotene, hydrogen-donor:oxygen oxidoreductase | 2 H2O + an oxidized electron acceptor + neurosporene <-> all-trans-zeta-carotene + AH2 + dioxygen | intracellular | 1.3.5.6, 1.3.99.26, 1.3.99.28, 1.3.99.30, 1.3.99.31 | PMT1968 | -
15-cis-phytoene:acceptor oxidoreductase | all-trans-zeta-carotene + AH2 <-> all-trans-phytofluene + an oxidized electron acceptor | intracellular | 1.3.5.5, 1.3.99.-, 1.3.99.28, 1.3.99.29, 1.3.99.30, 1.3.99.31 | PMT2004 | -
15-cis-phytoene:plastoquinone oxidoreductase | all-trans-phytofluene + AH2 <-> all-trans-phytoene + an oxidized electron acceptor | intracellular | 1.3.5.5 | PMT2004 | -
prephytoene diphosphate:geranylgeranyl-diphosphate geranylgeranyltransferase | diphosphate(3-) + all-trans-phytoene <-> (1R,2R,3R)-prephytoene diphosphate | intracellular | 2.5.1.32, 2.5.1.99 | PMT2003 | -
prephytoene diphosphate:geranylgeranyl-diphosphate geranylgeranyltransferase | diphosphate(3-) + 15-cis-phytoene <-> (1R,2R,3R)-prephytoene diphosphate | intracellular | 2.5.1.32 | PMT2003 | -
Geranylgeranyl-diphosphate:geranylgeranyl-diphosphate geranylgeranyltransferase | 2 Geranylgeranyl diphosphate <-> diphosphate(3-) + (1R,2R,3R)-prephytoene diphosphate | intracellular | 2.5.1.32, 2.5.1.99 | PMT2003 | -
carotenoid beta-end group lyase (decyclizing) | neurosporene <-> beta-zeacarotene | intracellular | 5.5.1.-, 5.5.1.19 | PMT1123 | -
carotenoid beta-end group lyase (decyclizing) | beta-zeacarotene <-> 7,8-Dihydro-beta-carotene | intracellular | 5.5.1.19 | PMT1123 | -
9,9'-dicis-zeta-carotene:quinone oxidoreductase | a quinone + 9,9'-di-cis-zeta-carotene <-> a quinol + 7,9,9'-tri-cis-neurosporene | intracellular | 1.3.5.6 | PMT1968 | -
7,9,9'-tricis-neurosporene:quinone oxidoreductase | a quinone + 7,9,9'-tri-cis-neurosporene <-> 7,7',9,9'-tetra-cis-lycopene + a quinol | intracellular | 1.3.5.6 | PMT1968 | -
7,9,7',9'-tetracis-lycopene cis-trans-isomerase | lycopene <-> 7,7',9,9'-tetra-cis-lycopene | intracellular | 5.2.1.13 | PMT1051 | -
15-cis-phytoene:plastoquinone oxidoreductase | 15-cis-phytoene + Plastoquinone <-> 15,9'-di-cis-phytofluene + Plastoquinol | intracellular | 1.3.5.5 | PMT2004 | -
15,9'-dicis-phytofluene:plastoquinone oxidoreductase | 9,9',15-tri-cis-zeta-carotene + Plastoquinol <-> 15,9'-di-cis-phytofluene + Plastoquinone | intracellular | 1.3.5.5 | PMT2004 | -

Genes: PMT1123, PMT1773, PMT1816, PMT1968, PMT2004, PMT2003, PMT1051

Subsystem: Carotenoid biosynthesis